One subsystem of GCA_900637515.1 (dienerlab/2026_strain_course), a genome-scale metabolic model of an organism or community that the file does not name: 5 reactions and 2 genes.

1. alpha-D-Glucose 1-phosphate 1,6-phosphomutase, EC 5.4.2.2
   Glucose-1-phosphate ⇌ D-glucose-6-phosphate  (cytosol)
   Genes: LR134375_1_1596

2. D-Ribose 1,5-phosphomutase, EC 5.4.2.2
   Ribose 1-phosphate ⇌ ribose-5-phosphate  (cytosol)
   Genes: LR134375_1_1130 or LR134375_1_1596

3. alpha-D-Hexose 1-phosphate 1,6-phosphomutase, EC 5.4.2.2
   alpha-D-Hexose 1-phosphate ⇌ alpha-D-Hexose 6-phosphate  (cytosol)
   Genes: LR134375_1_1596

4. alpha-D-glucose 1,6-phosphomutase, EC 5.4.2.2
   Glucose-1-phosphate ⇌ beta-D-Glucose 6-phosphate  (cytosol)
   Genes: LR134375_1_1596

5. D-Ribose 1,5-phosphomutase, EC 5.4.2.2
   Ribose 1-phosphate ⇌ alpha-D-Ribose 5-phosphate  (cytosol)
   Genes: LR134375_1_1130 or LR134375_1_1596

Genes: LR134375_1_1596, LR134375_1_1130

Subsystem: glycogen degradation I